A KEGG organism pathway
Organism: Listeria monocytogenes SLCC5850 (serotype 1/2a) (Prokaryotes > Bacteria > Bacilli > Listeria)
Genes are placed on KEGG's reference pathway by orthology. The organism may not use every step.

Genes
  LMOSLCC5850_0962: undacaprenyl-phosphate N-acetylglucosaminyltransferase [K02851; EC 2.7.8.33, 2.7.8.35]
  LMOSLCC5850_2523: glycosyl transferase, group 4 family protein [K02851; EC 2.7.8.33, 2.7.8.35]
  cysE (LMOSLCC5850_0233): serine O-acetyltransferase [K00640; EC 2.3.1.30]

The pathway described above: Exopolysaccharide biosynthesis - Listeria monocytogenes SLCC5850 (serotype 1/2a)
KEGG pathway lmoc00543
Class: Metabolism > Glycan biosynthesis and metabolism
